One subsystem of Sphingomonas_sp__Leaf17_SEED_model (roschlec/phdproject), a genome-scale metabolic model of Sphingomonas sp. Leaf17: 8 reactions and 14 genes.
The model file names no subsystems; reactions are grouped by the subsystem or pathway that their identifiers have in BiGG, VMH, KEGG or MetaCyc, so a group may be only a fragment of its pathway.

- NAD + CoA + 3-Oxopropanoate ⇌ NADH + CO2 + Acetyl-CoA in the cytosol_0. 3 Oxopropanoate NAD oxidoreductase decarboxylating CoA acetylating (EC 1.2.1.18, 1.2.1.27), encoded by fig|1735683.4.peg.2459.
- H2O + N-Acetyl-beta-alanine ⇌ Acetate + beta-Alanine in the cytosol_0. N-Acetyl-beta-alanine amidohydrolase (EC 3.5.1.21), encoded by fig|1735683.4.peg.2647.
- NADH + 2 H+ + beta-Alanine ⇌ H2O + NAD + 3-Aminopropanal in the cytosol_0. 3 aminopropanal NAD oxidoreductase (EC 1.2.1.-, 1.2.1.19, 1.2.1.3), encoded by fig|1735683.4.peg.1559 or fig|1735683.4.peg.1391.
- ATP + beta-Alanine + Pantoate → PPi + AMP + 2 H+ + PAN in the cytosol_0. Pantoate beta alanine ligase AMP forming (EC 6.3.2.1), encoded by fig|1735683.4.peg.776.
- CoA + 2 H+ + Hydracrylic acid ⇌ H2O + 3-Hydroxypropanoyl-CoA in the cytosol_0. rxn02261 (EC 3.1.2.4), encoded by fig|1735683.4.peg.2457.
- 3-Hydroxypropanoyl-CoA ⇌ H2O + Acrylyl-CoA in the cytosol_0. 3-Hydroxypropionyl-CoA hydro-lyase (EC 4.2.1.116, 4.2.1.17), encoded by (fig|1735683.4.peg.1485 or fig|1735683.4.peg.2456 or fig|1735683.4.peg.262 or fig|1735683.4.peg.422 or fig|1735683.4.peg.2635) or fig|1735683.4.peg.1159.
- beta-Alanyl-CoA ⇌ NH3 + Acrylyl-CoA in the cytosol_0. beta alanyl CoA ammonia lyase acryloyl CoA forming (EC 4.3.1.6), encoded by fig|1735683.4.peg.1917.
- L-Aspartate + H+ → CO2 + beta-Alanine in the cytosol_0. L aspartate 1 carboxy lyase beta alanine forming (EC 4.1.1.11, 4.1.1.15), encoded by fig|1735683.4.peg.1069.

Genes: fig|1735683.4.peg.2459, fig|1735683.4.peg.2647, fig|1735683.4.peg.2457, fig|1735683.4.peg.1485, fig|1735683.4.peg.2456, fig|1735683.4.peg.262, fig|1735683.4.peg.422, fig|1735683.4.peg.2635, fig|1735683.4.peg.1159, fig|1735683.4.peg.1917, fig|1735683.4.peg.1069, fig|1735683.4.peg.1559, fig|1735683.4.peg.1391, fig|1735683.4.peg.776

Subsystem: beta-Alanine metabolism